Path2Models BMID000000140667: Fructose and mannose metabolism
Organism: Desulfotomaculum acetoxidans (strain ATCC 49208 / DSM 771 / VKM B-1644)
16 reactions and 23 genes.
The model assigns no subsystems; reactions are grouped by the KEGG pathway of their KEGG reaction, so a group may be only a fragment of its pathway. Arrows are two-way because the pipeline did not curate directions.

1. D-fructose-1,6-bisphosphate D-glyceraldehyde-3-phosphate-lyase (glycerone-phosphate-forming) (MNXR2184_i), EC 4.1.2.13
   D-fructofuranose 1,6-bisphosphate(4-) <-> D-glyceraldehyde 3-phosphate + glycerone phosphate  (intracellular)
   Genes: Dtox_0057 or MetaCyc_GHUF_2808_MONOMER

2. D-glyceraldehyde-3-phosphate aldose-ketose-isomerase (MNXR5115_i), EC 5.3.1.1
   glycerone phosphate <-> D-glyceraldehyde 3-phosphate  (intracellular)
   Genes: Dtox_3935 or MetaCyc_GHUF_4031_MONOMER

3. D-Fructose 1-phosphate D-glyceraldehyde-3-phosphate-lyase (MNXR2185_i), EC 4.1.2.13
   D-glyceraldehyde + glycerone phosphate <-> D-fructofuranose 1-phosphate(2-)  (intracellular)
   Genes: Dtox_0057 or MetaCyc_GHUF_2808_MONOMER

4. L-Fuculose-1-phosphate lactaldehyde-lyase (MNXR2194_i), EC 4.1.2.17
   (S)-lactaldehyde + glycerone phosphate <-> L-fuculose 1-phosphate(2-)  (intracellular)
   Genes: Dtox_1188

5. ATP:D-fructose-6-phosphate 1-phosphotransferase (MNXR39694_i), EC 2.7.1.11
   H(+) + D-fructofuranose 1,6-bisphosphate(4-) + ADP <-> ATP + beta-D-fructofuranose 6-phosphate(2-)  (intracellular)
   Genes: Dtox_0814 or Dtox_2143 or Dtox_1793 or MetaCyc_GHUF_833_MONOMER or MetaCyc_GHUF_2206_MONOMER

6. D-Fructose-1,6-bisphosphate 1-phosphohydrolase (MNXR39683_i), EC 3.1.3.11
   H2O + D-fructofuranose 1,6-bisphosphate(4-) <-> beta-D-fructofuranose 6-phosphate(2-) + phosphate  (intracellular)
   Genes: Dtox_1793 or Dtox_0814 or Dtox_2143 or MetaCyc_GHUF_1846_MONOMER

7. ATP:D-fructose 6-phosphotransferase (MNXR35952_i), EC 2.7.1.1, 2.7.1.4
   H(+) + ADP + beta-D-fructofuranose 6-phosphate(2-) <-> beta-D-fructofuranose + ATP  (intracellular)
   Genes: Dtox_3946 or MetaCyc_GHUF_4042_MONOMER

8. D-mannose-6-phosphate aldose-ketose-isomerase (MNXR35641_i), EC 5.3.1.8
   beta-D-fructofuranose 6-phosphate(2-) <-> D-mannopyranose 6-phosphate(2-)  (intracellular)
   Genes: Dtox_2845 or Dtox_3943 or MetaCyc_GHUF_4039_MONOMER

9. ATP:D-mannose 6-phosphotransferase (MNXR2949_i), EC 2.7.1.1, 2.7.1.7
   H(+) + D-mannopyranose 6-phosphate(2-) + ADP <-> D-mannopyranose + ATP  (intracellular)
   Genes: Dtox_3946

10. Protein-N(pai)-phosphohistidine:sugar N(pai)-phosphotransferase (MNXR15097_i), EC 2.7.1.69
   2 H(+) + D-mannopyranose 6-phosphate(2-) + Protein histidine <-> D-mannopyranose + Protein N(pi)-phospho-L-histidine  (intracellular)
   Genes: Dtox_3946

11. D-mannose 6-phosphate 1,6-phosphomutase (MNXR4351_i), EC 5.4.2.8
   alpha-D-mannose 1-phosphate(2-) <-> D-mannopyranose 6-phosphate(2-)  (intracellular)
   Genes: Dtox_0788 or Dtox_0895 or MetaCyc_GHUF_915_MONOMER

12. diphosphate:D-fructose-6-phosphate 1-phosphotransferase (MNXR39690_i), EC 2.7.1.90
   H(+) + D-fructofuranose 1,6-bisphosphate(4-) + phosphate <-> diphosphate(3-) + beta-D-fructofuranose 6-phosphate(2-)  (intracellular)
   Genes: Dtox_0814 or Dtox_1793 or Dtox_2143

13. GTP:alpha-D-mannose-1-phosphate guanylyltransferase (MNXR3412_i), EC 2.7.7.13
   H(+) + GTP + alpha-D-mannose 1-phosphate(2-) <-> diphosphate(3-) + GDP-alpha-D-mannose  (intracellular)
   Genes: Dtox_0788 or Dtox_2845 or MetaCyc_GHUF_2915_MONOMER

14. GDP-mannose 4,6-hydro-lyase (GDP-4-dehydro-6-deoxy-D-mannose-forming) (MNXR2783_i), EC 4.2.1.47
   H2O + GDP-4-dehydro-6-deoxy-alpha-D-mannose(2-) <-> GDP-alpha-D-mannose  (intracellular)
   Genes: Dtox_2843 or MetaCyc_GHUF_2913_MONOMER

15. GDP:D-mannose-1-phosphate guanylyltransferase (MNXR55693_i), EC 2.7.7.22
   H(+) + GDP-alpha-D-mannose + phosphate <-> H(+) + GDP(2-) + alpha-D-mannose 1-phosphate(2-)  (intracellular)
   Genes: Dtox_0788 or Dtox_2845

16. GDP-L-fucose:NADP+ 4-oxidoreductase (3,5-epimerizing) (MNXR2597_i), EC 1.1.1.271
   H(+) + GDP-4-dehydro-6-deoxy-alpha-D-mannose(2-) + NADPH <-> GDP-beta-L-fucose(2-) + NADP(+)  (intracellular)
   Genes: Dtox_2842

Genes: Dtox_0057, MetaCyc_GHUF_2808_MONOMER, Dtox_3935, MetaCyc_GHUF_4031_MONOMER, Dtox_0814, Dtox_2143, Dtox_1793, MetaCyc_GHUF_833_MONOMER, MetaCyc_GHUF_2206_MONOMER, MetaCyc_GHUF_1846_MONOMER, Dtox_3946, MetaCyc_GHUF_4042_MONOMER, Dtox_2845, Dtox_3943, MetaCyc_GHUF_4039_MONOMER, Dtox_0788, Dtox_0895, MetaCyc_GHUF_915_MONOMER, Dtox_2842, Dtox_2843, MetaCyc_GHUF_2913_MONOMER, MetaCyc_GHUF_2915_MONOMER, Dtox_1188